One subsystem of filtered-Reactions.tbl (DriesClose/Validation-PaRMMoSaHN), a genome-scale metabolic model of an organism or community that the file does not name: 4 reactions and 1 gene.

1. CDP-choline:1,2-diacyl-sn-glycerol cholinephosphotransferase, EC 2.7.8.2, 2.7.8.16
   CDPcholine + 1,2-Diacyl-sn-glycerol → H+ + CMP + Lecithin  (cytosol)
   Genes: KDHFCO_10255

2. CDP-choline:1-alkyl-2-acetylglycerol cholinephosphotransferase, EC 2.7.8.2, 2.7.8.16
   CDPcholine + 1-Alkyl-2-acetyl-sn-glycerol ⇌ H+ + CMP + 2-Acetyl-1-alkyl-sn-glycero-3-phosphocholine  (cytosol)
   Genes: KDHFCO_10255

3. CMP-N-trimethyl-2-aminoethylphosphonate:1,2-diacylglycerol cholinephosphotransferase, EC 2.7.8.2, 2.7.8.16
   1,2-Diacyl-sn-glycerol + CMP-2-trimethylaminoethylphosphonate ⇌ H+ + CMP + Diacylglyceryl-2-trimethylaminoethylphosphonate  (cytosol)
   Genes: KDHFCO_10255

4. rxn07266, EC 2.7.8.2, 2.7.8.16
   CDPcholine + 1-Alkyl-2-acylglycerol ⇌ H+ + CMP + 1-Radyl-2-acyl-sn-glycero-3-phosphocholine  (cytosol)
   Genes: KDHFCO_10255

Subsystem: ricinoleate biosynthesis